Lactobacillus manihotivorans DSM 13343 = JCM 12514 (Tjmoutinho/Lactobacillus): Glycine, serine and threonine metabolism
Organism: Lacticaseibacillus manihotivorans DSM 13343 = JCM 12514
18 reactions and 29 genes.
The model file names no subsystems; reactions are grouped by the subsystem or pathway that their identifiers have in BiGG, VMH, KEGG or MetaCyc, so a group may be only a fragment of its pathway.

- ATP + L-Aspartate <-> ADP + 4-Phospho-L-aspartate in the cytosol. ATP:L-aspartate 4-phosphotransferase (EC 2.7.2.4), encoded by (1423769_._4_._peg_._1587 or 1423769_._4_._peg_._1690) or 1423769_._4_._peg_._2753.
- NADPH + H+ + 4-Phospho-L-aspartate -> NADP + Phosphate + L-Aspartate4-semialdehyde in the cytosol. L-Aspartate-4-semialdehyde:NADP+ oxidoreductase (phosphorylating) (EC 1.2.1.11), encoded by 1423769_._4_._peg_._1692 or 1423769_._4_._peg_._1692.
- NAD + L-Homoserine <-> NADH + H+ + L-Aspartate4-semialdehyde in the cytosol. L-Homoserine:NAD+ oxidoreductase (EC 1.1.1.3), encoded by (1423769_._4_._peg_._1586 or 1423769_._4_._peg_._2487) or (1423769_._4_._peg_._1586 or 1423769_._4_._peg_._2487).
- NADP + L-Homoserine <-> NADPH + H+ + L-Aspartate4-semialdehyde in the cytosol. L-Homoserine:NADP+ oxidoreductase (EC 1.1.1.3), encoded by (1423769_._4_._peg_._1586 or 1423769_._4_._peg_._2487) or (1423769_._4_._peg_._1586 or 1423769_._4_._peg_._2487).
- ATP + Glycerate <-> ADP + H+ + 3-Phosphoglycerate in the cytosol. ATP:(R)-glycerate 3-phosphotransferase (EC 2.7.1.31), encoded by 1423769_._4_._peg_._554 or 1423769_._4_._peg_._2726.
- NAD + 3-Phosphoglycerate <-> NADH + H+ + 3-Phosphonooxypyruvate in the cytosol. 3-Phospho-D-glycerate:NAD+ 2-oxidoreductase (EC 1.1.1.95), encoded by 1423769_._4_._peg_._1208 or 1423769_._4_._peg_._1337 or 1423769_._4_._peg_._1708 or 1423769_._4_._peg_._39 or 1423769_._4_._peg_._559.
- 2-Oxoglutarate + phosphoserine <-> L-Glutamate + 3-Phosphonooxypyruvate in the cytosol. 3-Phosphoserine:2-oxoglutarate aminotransferase (EC 2.6.1.52), encoded by 1423769_._4_._peg_._1207.
- ATP + L-Homoserine <-> ADP + H+ + O-Phospho-L-homoserine in the cytosol. ATP:L-homoserine O-phosphotransferase (EC 2.7.1.39), encoded by 1423769_._4_._peg_._1584.
- H2O + O-Phospho-L-homoserine -> Phosphate + L-Threonine in the cytosol. O-phospho-L-homoserine phosphate-lyase (adding water;L-threonine-forming) (EC 4.2.3.1, 4.2.99.2), encoded by 1423769_._4_._peg_._1585.
- NADP + Choline <-> NADPH + H+ + Betaine aldehyde in the cytosol. rxn12191 (EC 1.1.1.-, 1.1.1.1), encoded by 1423769_._4_._peg_._1050 or 1423769_._4_._peg_._1754 or 1423769_._4_._peg_._1807 or 1423769_._4_._peg_._2714 or 1423769_._4_._peg_._3140.
- NAD + Choline <-> NADH + H+ + Betaine aldehyde in the cytosol. choline dehydrogenase (EC 1.1.1.1), encoded by 1423769_._4_._peg_._1050 or 1423769_._4_._peg_._1754 or 1423769_._4_._peg_._1807 or 1423769_._4_._peg_._2714 or 1423769_._4_._peg_._3140.
- H2O + Cystathionine -> NH3 + L-Cysteine + 2-Oxobutyrate in the cytosol. L-cystathionine cysteine-lyase (deaminating; 2-oxobutanoate-forming) (EC 4.4.1.1), encoded by 1423769_._4_._peg_._1758.
- L-Serine + H+ + H2S <-> H2O + L-Cysteine in the cytosol. L-serine hydro-lyase (adding hydrogen sulfide, L-cysteine-forming) (EC 4.2.1.22), encoded by 1423769_._4_._peg_._1757.
- S-Adenosyl-homocysteine + H+ + Sarcosine -> S-Adenosyl-L-methionine + Glycine in the cytosol. S-Adenosyl-L-methionine:glycine N-methyltransferase (EC 2.1.1.156, 2.1.1.162, 2.1.1.20), no gene assigned.
- H2O + Glycine + 5-10-Methylenetetrahydrofolate <-> L-Serine + Tetrahydrofolate in the cytosol. 5,10-Methylenetetrahydrofolate:glycine hydroxymethyltransferase (EC 2.1.2.1), encoded by 1423769_._4_._peg_._699.
- L-Serine -> NH3 + Pyruvate in the cytosol. L-serine ammonia-lyase (EC 4.2.1.13, 4.3.1.17, 4.3.1.19), encoded by 1423769_._4_._peg_._2053 and 1423769_._4_._peg_._2054.
- L-Serine + Indoleglycerol phosphate -> H2O + L-Tryptophan + Glyceraldehyde3-phosphate in the cytosol. L-serine hydro-lyase [adding 1-C-(indol-3-yl)glycerol 3-phosphate; L-tryptophan and glyceraldehyde-3-phosphate-forming] (EC 4.2.1.20), encoded by 1423769_._4_._peg_._2299 and 1423769_._4_._peg_._2300.
- Tetrahydrofolate + S-Aminomethyldihydrolipoylprotein -> NH3 + 5-10-Methylenetetrahydrofolate + Dihydrolipolprotein in the cytosol. S-aminomethyldihydrolipoylprotein:(6S)-tetrahydrofolate aminomethyltransferase (ammonia-forming) (EC 2.1.2.10), encoded by 1423769_._4_._peg_._2921.